Pathway: Homologous recombination - Paenibacillus sp. FSL R5-0345
KEGG pathway paef03440
Organism: Paenibacillus sp. FSL R5-0345 (Prokaryotes > Bacteria > Bacilli > Paenibacillus)
Genes are placed on KEGG's reference pathway by orthology. The organism may not use every step.
Class: Genetic Information Processing > Replication and repair

## Genes
- R50345_23895: single-stranded DNA exonuclease [K07462; EC 3.1.-.-]
- R50345_30715: single-stranded DNA-binding protein [K03111]
- R50345_00025: recombinase RecF [K03629]
- R50345_23320: DNA recombination protein RecO [K03584]
- R50345_00680: recombinase RecR [K06187]
- R50345_18470: recombinase RecA [K03553]
- R50345_09700: DNA polymerase I [K02335; EC 2.7.7.7]
- R50345_23965: ATP-dependent DNA helicase RuvA [K03550]
- R50345_23960: ATP-dependent DNA helicase RuvB [K03551; EC 5.6.2.4]
- R50345_23970: Holliday junction resolvase [K01159; EC 3.1.21.10]
- R50345_08740: hypothetical protein [K03655; EC 5.6.2.4]
- R50345_12625: ATP-dependent DNA helicase [K03655; EC 5.6.2.4]
- R50345_09575: DNA polymerase III subunit alpha [K02337; EC 2.7.7.7]
- polC (R50345_18640): DNA polymerase III PolC [K03763; EC 2.7.7.7]
- R50345_00015: DNA polymerase III subunit beta [K02338; EC 2.7.7.7]
- R50345_11945: hypothetical protein [K02338; EC 2.7.7.7]
- R50345_00670: DNA polymerase III subunit gamma/tau [K02343; EC 2.7.7.7]
- R50345_23640: DNA polymerase III subunit delta [K02340; EC 2.7.7.7]
- R50345_00155: ATPase [K02341; EC 2.7.7.7]
- R50345_10825: DNA polymerase III subunit epsilon [K02342; EC 2.7.7.7]
- R50345_07125: DNA polymerase III subunit epsilon [K02342; EC 2.7.7.7]
- R50345_12560: primosomal protein DnaI [K04066; EC 5.6.2.4]
